One subsystem of Clostridium nexile DSM 1787 (cgj-tang/MAMBO_MCMC_run), a genome-scale metabolic model of [Clostridium] nexile DSM 1787: 139 reactions and 17 genes.
The model file names no subsystems; reactions are grouped by the subsystem or pathway that their identifiers have in BiGG, VMH, KEGG or MetaCyc, so a group may be only a fragment of its pathway.

1. anteisoheptadecanoyl-UDP-glucosyltransferase (monoglucosyl)
   1,2-Dianteisoheptadecanoyl-sn-glycerol + UDPglucose <=> H+ + Monoglucosyl-1,2 dianteisoheptadecanoylglycerol + UDP  (cytosol)
   Genes: 0000000.0.peg.3126 [g62]

2. anteisoheptadecanoyl-UDP-glucosyltransferase (diglucosyl)
   Monoglucosyl-1,2 dianteisoheptadecanoylglycerol + UDPglucose <=> Diglucosyl-1,2 dianteisoheptadecanoylglycerol + H+ + UDP  (cytosol)
   Genes: 0000000.0.peg.3126 [g62]

3. 14-methyl-hexa-decanoyl-ACP[acyl-carrier-protein] transferase, EC 2.3.1.180
   14-methyl-hexa-decanoyl-ACP + CoA <=> acyl carrier protein + fa12coa,Anteiso-C17:0 CoA Anteisoheptadecanoyl-CoA  (cytosol)
   Genes: 0000000.0.peg.906 [g3]

4. 2-methylbutanoyl-CoA[acyl-carrier-protein] transferase, EC 2.3.1.180
   2-methylbutanoyl-CoA(4-) + acyl carrier protein <=> 2-methylbutanoyl-ACP,2-methylbutyryl-ACP + CoA  (cytosol)
   Genes: 0000000.0.peg.906 [g3]

5. 12-methyl-tetra-decanoyl-ACP[acyl-carrier-protein] transferase, EC 2.3.1.180
   12-methyl-tetra-decanoyl-ACP + CoA <=> acyl carrier protein + fa4coa,Anteiso-C15:0 CoA Anteisopentadecanoyl-CoA  (cytosol)
   Genes: 0000000.0.peg.906 [g3]

6. 2-methylpropionyl-CoA[acyl-carrier-protein] transferase, EC 2.3.1.180
   acyl carrier protein + isobutyryl-CoA(4-) <=> 2-methylpropionyl-ACP,isobutyryl-ACP + CoA  (cytosol)
   Genes: 0000000.0.peg.906 [g3]

7. 14-methyl-pentadecanoyl-ACP[acyl-carrier-protein] transferase, EC 2.3.1.180
   14-methyl-pentadecanoyl-ACP + CoA <=> acyl carrier protein + fa6coa,Iso-C16:0 CoA Isohexadecanoyl-CoA  (cytosol)
   Genes: 0000000.0.peg.906 [g3]

8. 15-methyl-hexa-decanoyl-ACP[acyl-carrier-protein] transferase, EC 2.3.1.180
   15-methyl-hexa-decanoyl-ACP + CoA <=> acyl carrier protein + fa11coa, Iso-C17:0 CoA Isoheptadecanoyl-CoA  (cytosol)
   Genes: 0000000.0.peg.906 [g3]

9. 13-methyl-tetra-decanoyl-ACP[acyl-carrier-protein] transferase, EC 2.3.1.180
   13-methyl-tetra-decanoyl-ACP + CoA <=> acyl carrier protein + fa3coa,Iso-C15:0 CoA Isopentadecanoyl-CoA  (cytosol)
   Genes: 0000000.0.peg.906 [g3]

10. 12-methyl-tridecanoyl-ACP[acyl-carrier-protein] transferase, EC 2.3.1.180
   12-methyl-tridecanoyl-ACP + CoA <=> acyl carrier protein + fa1coa,Iso-C14:0 CoA Isotetradecanoyl-CoA  (cytosol)
   Genes: 0000000.0.peg.906 [g3]

11. 3-methylbutanoyl-CoA[acyl-carrier-protein] transferase, EC 2.3.1.180
   acyl carrier protein + Isovaleryl-CoA <=> 3-methylbutanoyl-ACP,isovaleryl-ACP + CoA  (cytosol)
   Genes: 0000000.0.peg.906 [g3]

12. hexadecanoyl-ACP[acyl-carrier-protein] transferase, EC 2.3.1.180
   CoA + Palmitoyl-ACP (n-C16:0ACP) <=> acyl carrier protein + Palmitoyl-CoA (n-C16:0CoA)  (cytosol)
   Genes: 0000000.0.peg.906 [g3]

13. stearyl-ACP[acyl-carrier-protein] transferase, EC 2.3.1.180
   CoA + Octadecanoyl-ACP (n-C18:0ACP) <=> acyl carrier protein + Stearoyl-CoA (n-C18:0CoA)  (cytosol)
   Genes: 0000000.0.peg.906 [g3]

14. tetradecanoyl-ACP[acyl-carrier-protein] transferase, EC 2.3.1.180
   CoA + Myristoyl-ACP (n-C14:0ACP) <=> acyl carrier protein + Tetradecanoyl-CoA (n-C14:0CoA)  (cytosol)
   Genes: 0000000.0.peg.906 [g3]

15. myristoyl-1-acylglycerol-3-phosphate O-acyltransferase, EC 2.3.1.51
   1-tetradecanoyl-sn-glycerol 3-phosphate + Tetradecanoyl-CoA (n-C14:0CoA) => CoA + 1,2-ditetradecanoyl-sn-glycerol 3-phosphate  (cytosol)
   Genes: 0000000.0.peg.2053 [g38] or 0000000.0.peg.2286 [g39]

16. CDP-diacylglycerol synthetase (n-C14:0), EC 2.7.7.41
   CTP + H+ + 1,2-ditetradecanoyl-sn-glycerol 3-phosphate => CDP-1,2-ditetradecanoylglycerol + Diphosphate  (cytosol)
   Genes: 0000000.0.peg.2909 [g162]

17. Phosphatidylglycerol synthase (n-C14:0), EC 2.7.8.5
   CDP-1,2-ditetradecanoylglycerol + Glycerol 3-phosphate => CMP + H+ + Phosphatidylglycerophosphate (ditetradecanoyl, n-C14:0)  (cytosol)
   Genes: 0000000.0.peg.126 [g411] or 0000000.0.peg.1262 [g412]

18. stearoyl-1-acylglycerol-3-phosphate O-acyltransferase, EC 2.3.1.51
   1-octadecanoyl-sn-glycerol 3-phosphate + Stearoyl-CoA (n-C18:0CoA) => CoA + 1,2-dioctadecanoyl-sn-glycerol 3-phosphate  (cytosol)
   Genes: 0000000.0.peg.2053 [g38] or 0000000.0.peg.2286 [g39]

19. CDP-diacylglycerol synthetase (n-C18:0), EC 2.7.7.41
   CTP + H+ + 1,2-dioctadecanoyl-sn-glycerol 3-phosphate => CDP-1,2-dioctadecanoylglycerol + Diphosphate  (cytosol)
   Genes: 0000000.0.peg.2909 [g162]

20. Phosphatidylglycerol synthase (n-C18:0), EC 2.7.8.5
   CDP-1,2-dioctadecanoylglycerol + Glycerol 3-phosphate => CMP + H+ + Phosphatidylglycerophosphate (dioctadecanoyl, n-C18:0)  (cytosol)
   Genes: 0000000.0.peg.126 [g411] or 0000000.0.peg.1262 [g412]

21. palmitoyl-1-acylglycerol-3-phosphate O-acyltransferase, EC 2.3.1.51
   1-hexadecanoyl-sn-glycerol 3-phosphate + Palmitoyl-CoA (n-C16:0CoA) => CoA + 1,2-dihexadecanoyl-sn-glycerol 3-phosphate  (cytosol)
   Genes: 0000000.0.peg.2053 [g38] or 0000000.0.peg.2286 [g39]

22. CDP-diacylglycerol synthetase (n-C16:0), EC 2.7.7.41
   CTP + H+ + 1,2-dihexadecanoyl-sn-glycerol 3-phosphate => CDP-1,2-dihexadecanoylglycerol + Diphosphate  (cytosol)
   Genes: 0000000.0.peg.2909 [g162]

23. Phosphatidylglycerol synthase (n-C16:0), EC 2.7.8.5
   CDP-1,2-dihexadecanoylglycerol + Glycerol 3-phosphate => CMP + H+ + Phosphatidylglycerophosphate (dihexadecanoyl, n-C16:0)  (cytosol)
   Genes: 0000000.0.peg.126 [g411] or 0000000.0.peg.1262 [g412]

24. isotetradecanoyl-1-acylglycerol-3-phosphate O-acyltransferase, EC 2.3.1.51
   1-isotetradecanoyl-sn-glycerol 3-phosphate (12-methyl-tridecanoyl, iso-C14) + fa1coa,Iso-C14:0 CoA Isotetradecanoyl-CoA => CoA + H+ + 1,2-diisotetradecanoyl-sn-glycerol 3-phosphate (12-methyl-tridecanoyl, iso-C14)  (cytosol)
   Genes: 0000000.0.peg.2053 [g38] or 0000000.0.peg.2286 [g39]

25. isotetradecanoyl-phosphatidate cytidylyltransferase, EC 2.7.7.41
   CTP + H+ + 1,2-diisotetradecanoyl-sn-glycerol 3-phosphate (12-methyl-tridecanoyl, iso-C14) => CDP-1,2-diisotetradecanoylglycerol (12-methyl-tridecanoyl, iso-C14) + Diphosphate  (cytosol)
   Genes: 0000000.0.peg.2909 [g162]

26. isotetradecanoyl-CDPdiacylglycerolsn-glycerol-3-phosphate 3-phosphatidyltransferase, EC 2.7.8.5
   CDP-1,2-diisotetradecanoylglycerol (12-methyl-tridecanoyl, iso-C14) + Glycerol 3-phosphate => CMP + H+ + Phosphatidylglycerophosphate (12-methyltridecanoyl, iso-C14)  (cytosol)
   Genes: 0000000.0.peg.126 [g411] or 0000000.0.peg.1262 [g412]

27. isotetradecanoyl-glycerol-3-phosphate O-acyltransferase, EC 2.3.1.15
   Glycerol 3-phosphate + H+ + fa1coa,Iso-C14:0 CoA Isotetradecanoyl-CoA => 1-isotetradecanoyl-sn-glycerol 3-phosphate (12-methyl-tridecanoyl, iso-C14) + CoA  (cytosol)
   Genes: (0000000.0.peg.1241 [g222] and 0000000.0.peg.1578 [g223]) or (0000000.0.peg.1578 [g223] and 0000000.0.peg.3125 [g224])

28. isopentadecanoyl-1-acylglycerol-3-phosphate O-acyltransferase, EC 2.3.1.51
   1-isopentadecanoyl-sn-glycerol 3-phosphate (13-methyl-tetradecanoyl, iso-C15) + fa3coa,Iso-C15:0 CoA Isopentadecanoyl-CoA => CoA + H+ + 1,2-diisopentadecanoyl-sn-glycerol 3-phosphate (13-methyl-tetradecanoyl, iso-C15)  (cytosol)
   Genes: 0000000.0.peg.2053 [g38] or 0000000.0.peg.2286 [g39]

29. isopentadecanoyl-phosphatidate cytidylyltransferase, EC 2.7.7.41
   CTP + H+ + 1,2-diisopentadecanoyl-sn-glycerol 3-phosphate (13-methyl-tetradecanoyl, iso-C15) => CDP-1,2-diisopentadecanoylglycerol (13-methyl-tetradecanoyl, iso-C15) + Diphosphate  (cytosol)
   Genes: 0000000.0.peg.2909 [g162]

30. isopentadecanoyl-CDPdiacylglycerolsn-glycerol-3-phosphate 3-phosphatidyltransferase, EC 2.7.8.5
   CDP-1,2-diisopentadecanoylglycerol (13-methyl-tetradecanoyl, iso-C15) + Glycerol 3-phosphate => CMP + H+ + Phosphatidylglycerophosphate (13-methyltetradecanoyl, iso-C15)  (cytosol)
   Genes: 0000000.0.peg.126 [g411] or 0000000.0.peg.1262 [g412]

31. isopentadecanoyl-glycerol-3-phosphate O-acyltransferase, EC 2.3.1.15
   Glycerol 3-phosphate + H+ + fa3coa,Iso-C15:0 CoA Isopentadecanoyl-CoA => 1-isopentadecanoyl-sn-glycerol 3-phosphate (13-methyl-tetradecanoyl, iso-C15) + CoA  (cytosol)
   Genes: (0000000.0.peg.1241 [g222] and 0000000.0.peg.1578 [g223]) or (0000000.0.peg.1578 [g223] and 0000000.0.peg.3125 [g224])

32. isoheptadecanoyl-1-acylglycerol-3-phosphate O-acyltransferase, EC 2.3.1.51
   1-isoheptadecanoyl-sn-glycerol 3-phosphate (15-methyl-hexadecanoyl, iso-C17) + fa11coa, Iso-C17:0 CoA Isoheptadecanoyl-CoA => CoA + 1,2-diisoheptadecanoyl-sn-glycerol 3-phosphate (15-methyl-hexadecanoyl, iso-C17)  (cytosol)
   Genes: 0000000.0.peg.2053 [g38] or 0000000.0.peg.2286 [g39]

33. isoheptadecanoyl-phosphatidate cytidylyltransferase, EC 2.7.7.41
   CTP + H+ + 1,2-diisoheptadecanoyl-sn-glycerol 3-phosphate (15-methyl-hexadecanoyl, iso-C17) => CDP-1,2-diisoheptadecanoylglycerol (15-methyl-hexadecanoyl, iso-C17) + Diphosphate  (cytosol)
   Genes: 0000000.0.peg.2909 [g162]

34. isoheptadecanoyl-CDPdiacylglycerolsn-glycerol-3-phosphate 3-phosphatidyltransferase, EC 2.7.8.5
   CDP-1,2-diisoheptadecanoylglycerol (15-methyl-hexadecanoyl, iso-C17) + Glycerol 3-phosphate => CMP + H+ + Phosphatidylglycerophosphate (15-methyl-hexadecanoyl, iso-C17)  (cytosol)
   Genes: 0000000.0.peg.126 [g411] or 0000000.0.peg.1262 [g412]

35. isoheptadecanoyl-glycerol-3-phosphate O-acyltransferase, EC 2.3.1.15
   Glycerol 3-phosphate + fa11coa, Iso-C17:0 CoA Isoheptadecanoyl-CoA => 1-isoheptadecanoyl-sn-glycerol 3-phosphate (15-methyl-hexadecanoyl, iso-C17) + CoA  (cytosol)
   Genes: (0000000.0.peg.1241 [g222] and 0000000.0.peg.1578 [g223]) or (0000000.0.peg.1578 [g223] and 0000000.0.peg.3125 [g224])

36. isohexadecanoyl-1-acylglycerol-3-phosphate O-acyltransferase, EC 2.3.1.51
   1-isohexadecanoyl-sn-glycerol 3-phosphate (14-methyl-pentadecanoyl, iso-C16) + fa6coa,Iso-C16:0 CoA Isohexadecanoyl-CoA => CoA + H+ + 1,2-diisohexadecanoyl-sn-glycerol 3-phosphate (14-methyl-pentadecanoyl, iso-C16)  (cytosol)
   Genes: 0000000.0.peg.2053 [g38] or 0000000.0.peg.2286 [g39]

37. isohexadecanoyl-phosphatidate cytidylyltransferase, EC 2.7.7.41
   CTP + H+ + 1,2-diisohexadecanoyl-sn-glycerol 3-phosphate (14-methyl-pentadecanoyl, iso-C16) => CDP-1,2-diisohexadecanoylglycerol (14-methyl-pentadecanoyl, iso-C16) + Diphosphate  (cytosol)
   Genes: 0000000.0.peg.2909 [g162]

38. isohexadecanoyl-CDPdiacylglycerolsn-glycerol-3-phosphate 3-phosphatidyltransferase, EC 2.7.8.5
   CDP-1,2-diisohexadecanoylglycerol (14-methyl-pentadecanoyl, iso-C16) + Glycerol 3-phosphate => CMP + H+ + Phosphatidylglycerophosphate (14-methylpentadecanoyl, iso-C16)  (cytosol)
   Genes: 0000000.0.peg.126 [g411] or 0000000.0.peg.1262 [g412]

39. isohexadecanoyl-glycerol-3-phosphate O-acyltransferase, EC 2.3.1.15
   Glycerol 3-phosphate + H+ + fa6coa,Iso-C16:0 CoA Isohexadecanoyl-CoA => 1-isohexadecanoyl-sn-glycerol 3-phosphate (14-methyl-pentadecanoyl, iso-C16) + CoA  (cytosol)
   Genes: (0000000.0.peg.1241 [g222] and 0000000.0.peg.1578 [g223]) or (0000000.0.peg.1578 [g223] and 0000000.0.peg.3125 [g224])

40. anteisopentadecanoyl-1-acylglycerol-3-phosphate O-acyltransferase, EC 2.3.1.51
   1-anteisopentadecanoyl-sn-glycerol 3-phosphate (12-methyl-tetradecanoyl, anteiso-C15) + fa4coa,Anteiso-C15:0 CoA Anteisopentadecanoyl-CoA => CoA + H+ + 1,2-dianteisopentadecanoyl-sn-glycerol 3-phosphate (12-methyl-tetradecanoyl, anteiso-C15)  (cytosol)
   Genes: 0000000.0.peg.2053 [g38] or 0000000.0.peg.2286 [g39]

41. anteisopentadecanoyl-phosphatidate cytidylyltransferase, EC 2.7.7.41
   CTP + H+ + 1,2-dianteisopentadecanoyl-sn-glycerol 3-phosphate (12-methyl-tetradecanoyl, anteiso-C15) => CDP-1,2-dianteisopentadecanoylglycerol (12-methyl-tetradecanoyl, anteiso-C15) + Diphosphate  (cytosol)
   Genes: 0000000.0.peg.2909 [g162]

42. anteisopentadecanoyl-CDPdiacylglycerolsn-glycerol-3-phosphate 3-phosphatidyltransferase, EC 2.7.8.5
   CDP-1,2-dianteisopentadecanoylglycerol (12-methyl-tetradecanoyl, anteiso-C15) + Glycerol 3-phosphate => CMP + H+ + Phosphatidylglycerophosphate (12-methyl-tetradecanoyl, anteiso-C15)  (cytosol)
   Genes: 0000000.0.peg.126 [g411] or 0000000.0.peg.1262 [g412]

43. anteisopentadecanoyl-glycerol-3-phosphate O-acyltransferase, EC 2.3.1.15
   fa4coa,Anteiso-C15:0 CoA Anteisopentadecanoyl-CoA + Glycerol 3-phosphate + H+ => 1-anteisopentadecanoyl-sn-glycerol 3-phosphate (12-methyl-tetradecanoyl, anteiso-C15) + CoA  (cytosol)
   Genes: (0000000.0.peg.1241 [g222] and 0000000.0.peg.1578 [g223]) or (0000000.0.peg.1578 [g223] and 0000000.0.peg.3125 [g224])

44. anteisoheptadecanoyl-1-acylglycerol-3-phosphate O-acyltransferase, EC 2.3.1.51
   1-anteisoheptadecanoyl-sn-glycerol 3-phosphate (14-methyl-hexadecanoyl, anteiso-C17) + fa12coa,Anteiso-C17:0 CoA Anteisoheptadecanoyl-CoA => CoA + 1,2-dianteisoheptadecanoyl-sn-glycerol 3-phosphate (14-methyl-hexadecanoyl, anteiso-C17)  (cytosol)
   Genes: 0000000.0.peg.2053 [g38] or 0000000.0.peg.2286 [g39]

45. anteisoheptadecanoyl-phosphatidate cytidylyltransferase, EC 2.7.7.41
   CTP + H+ + 1,2-dianteisoheptadecanoyl-sn-glycerol 3-phosphate (14-methyl-hexadecanoyl, anteiso-C17) => CDP-1,2-dianteisoheptadecanoylglycerol (14-methyl-hexadecanoyl, anteiso-C17) + Diphosphate  (cytosol)
   Genes: 0000000.0.peg.2909 [g162]

46. anteisoheptadecanoyl-CDPdiacylglycerolsn-glycerol-3-phosphate 3-phosphatidyltransferase, EC 2.7.8.5
   CDP-1,2-dianteisoheptadecanoylglycerol (14-methyl-hexadecanoyl, anteiso-C17) + Glycerol 3-phosphate => CMP + H+ + Phosphatidylglycerophosphate (14-methyl-hexadecanoyl, anteiso-C17)  (cytosol)
   Genes: 0000000.0.peg.126 [g411] or 0000000.0.peg.1262 [g412]

47. anteisoheptadecanoyl-glycerol-3-phosphate O-acyltransferase, EC 2.3.1.15
   fa12coa,Anteiso-C17:0 CoA Anteisoheptadecanoyl-CoA + Glycerol 3-phosphate => 1-anteisoheptadecanoyl-sn-glycerol 3-phosphate (14-methyl-hexadecanoyl, anteiso-C17) + CoA  (cytosol)
   Genes: (0000000.0.peg.1241 [g222] and 0000000.0.peg.1578 [g223]) or (0000000.0.peg.1578 [g223] and 0000000.0.peg.3125 [g224])

48. anteisopentadecanoyl-UDP-glucosyltransferase (monoglucosyl)
   1,2-Dianteisopentadecanoyl-sn-glycerol + UDPglucose <=> H+ + Monoglucosyl-1,2 dianteisopentadecanoylglycerol + UDP  (cytosol)
   Genes: 0000000.0.peg.3126 [g62]

49. anteisopentadecanoyl-UDP-glucosyltransferase (diglucosyl)
   Monoglucosyl-1,2 dianteisopentadecanoylglycerol + UDPglucose <=> Diglucosyl-1,2 dianteisopentadecanoylglycerol + H+ + UDP  (cytosol)
   Genes: 0000000.0.peg.3126 [g62]

50. myristoyl-cardiolipin synthase, EC 2.7.8.-
   2 Phosphatidylglycerol (ditetradecanoyl, n-C14:0) <=> cardiolipin (tetratetradecanoyl, n-C14:0) + Glycerol  (cytosol)
   Genes: 0000000.0.peg.218 [g142]

51. palmitoyl-cardiolipin synthase, EC 2.7.8.-
   2 Phosphatidylglycerol (dihexadecanoyl, n-C16:0) <=> cardiolipin (tetrahexadecanoyl, n-C16:0) + Glycerol  (cytosol)
   Genes: 0000000.0.peg.218 [g142]

52. stearoyl-cardiolipin synthase, EC 2.7.8.-
   2 Phosphatidylglycerol (dioctadecanoyl, n-C18:0) <=> cardiolipin (tetraoctadecanoyl, n-C18:0) + Glycerol  (cytosol)
   Genes: 0000000.0.peg.218 [g142]

53. anteisopentadecanoyl-cardiolipin synthase, EC 2.7.8.-
   2 Phosphatidylglycerol (12-methyl-tetradecanoyl, anteiso-C15) <=> cardiolipin (12-methyl-tetradecanoyl, anteiso-C15) + Glycerol  (cytosol)
   Genes: 0000000.0.peg.218 [g142]

54. anteisoheptadecanoyl-cardiolipin synthase, EC 2.7.8.-
   2 Phosphatidylglycerol (14-methyl-hexadecanoyl, anteiso-C17) <=> cardiolipin (14-methyl-hexadecanoyl, anteiso-C17) + Glycerol  (cytosol)
   Genes: 0000000.0.peg.218 [g142]

55. isotetradecanoyl-cardiolipin synthase, EC 2.7.8.-
   2 Phosphatidylglycerol (12-methyltridecanoyl, iso-C14) <=> cardiolipin (12-methyl-tridecanoyl, iso-C14) + Glycerol  (cytosol)
   Genes: 0000000.0.peg.218 [g142]

56. isopentadecanoyl-cardiolipin synthase, EC 2.7.8.-
   2 Phosphatidylglycerol (13-methyltetradecanoyl, iso-C15) <=> cardiolipin (13-methyl-tetradecanoyl, iso-C15) + Glycerol  (cytosol)
   Genes: 0000000.0.peg.218 [g142]

57. isohexadecanoyl-cardiolipin synthase, EC 2.7.8.-
   2 Phosphatidylglycerol (14-methylpentadecanoyl, iso-C16) <=> cardiolipin (14-methyl-pentadecanoyl, iso-C16) + Glycerol  (cytosol)
   Genes: 0000000.0.peg.218 [g142]

58. isoheptadecanoyl-cardiolipin synthase, EC 2.7.8.-
   2 Phosphatidylglycerol (15-methyl-hexadecanoyl, iso-C17) <=> cardiolipin (15-methyl-hexadecanoyl, iso-C17) + Glycerol  (cytosol)
   Genes: 0000000.0.peg.218 [g142]

59. diacylglycerol kinase (n-C12:0), EC 2.7.1.107
   1,2-Diacyl-sn-glycerol (didodecanoyl, n-C12:0) + ATP => ADP + H+ + 1,2-didodecanoyl-sn-glycerol 3-phosphate  (cytosol)
   Genes: 0000000.0.peg.2690 [g157]

60. CDP-diacylglycerol synthetase (n-C12:0), EC 2.7.7.41
   CTP + H+ + 1,2-didodecanoyl-sn-glycerol 3-phosphate => CDP-1,2-didodecanoylglycerol + Diphosphate  (cytosol)
   Genes: 0000000.0.peg.2909 [g162]

61. Phosphatidylglycerol synthase (n-C12:0), EC 2.7.8.5
   CDP-1,2-didodecanoylglycerol + Glycerol 3-phosphate => CMP + H+ + Phosphatidylglycerophosphate (didodecanoyl, n-C12:0)  (cytosol)
   Genes: 0000000.0.peg.126 [g411] or 0000000.0.peg.1262 [g412]

62. diacylglycerol kinase (n-C14:0), EC 2.7.1.107
   1,2-Diacyl-sn-glycerol (ditetradecanoyl, n-C14:0) + ATP => ADP + H+ + 1,2-ditetradecanoyl-sn-glycerol 3-phosphate  (cytosol)
   Genes: 0000000.0.peg.2690 [g157]

63. diacylglycerol kinase (n-C14:1), EC 2.7.1.107
   1,2-Diacyl-sn-glycerol (ditetradec-7-enoyl, n-C14:1) + ATP => ADP + H+ + 1,2-ditetradec-7-enoyl-sn-glycerol 3-phosphate  (cytosol)
   Genes: 0000000.0.peg.2690 [g157]

64. CDP-diacylglycerol synthetase (n-C14:1), EC 2.7.7.41
   CTP + H+ + 1,2-ditetradec-7-enoyl-sn-glycerol 3-phosphate => CDP-1,2-ditetradec-7-enoylglycerol + Diphosphate  (cytosol)
   Genes: 0000000.0.peg.2909 [g162]

65. Phosphatidylglycerol synthase (n-C14:1), EC 2.7.8.5
   CDP-1,2-ditetradec-7-enoylglycerol + Glycerol 3-phosphate => CMP + H+ + Phosphatidylglycerophosphate (ditetradec-7-enoyl, n-C14:1)  (cytosol)
   Genes: 0000000.0.peg.126 [g411] or 0000000.0.peg.1262 [g412]

66. diacylglycerol kinase (n-C16:0), EC 2.7.1.107
   1,2-Diacyl-sn-glycerol (dihexadecanoyl, n-C16:0) + ATP => ADP + H+ + 1,2-dihexadecanoyl-sn-glycerol 3-phosphate  (cytosol)
   Genes: 0000000.0.peg.2690 [g157]

67. diacylglycerol kinase (n-C16:1), EC 2.7.1.107
   1,2-Diacyl-sn-glycerol (dihexadec-9-enoyl, n-C16:1) + ATP => ADP + H+ + 1,2-dihexadec-9-enoyl-sn-glycerol 3-phosphate  (cytosol)
   Genes: 0000000.0.peg.2690 [g157]

68. CDP-diacylglycerol synthetase (n-C16:1), EC 2.7.7.41
   CTP + H+ + 1,2-dihexadec-9-enoyl-sn-glycerol 3-phosphate => CDP-1,2-dihexadec-9-enoylglycerol + Diphosphate  (cytosol)
   Genes: 0000000.0.peg.2909 [g162]

69. Phosphatidylglycerol synthase (n-C16:1), EC 2.7.8.5
   CDP-1,2-dihexadec-9-enoylglycerol + Glycerol 3-phosphate => CMP + H+ + Phosphatidylglycerophosphate (dihexadec-9-enoyl, n-C16:1)  (cytosol)
   Genes: 0000000.0.peg.126 [g411] or 0000000.0.peg.1262 [g412]

70. diacylglycerol kinase (n-C18:0), EC 2.7.1.107
   1,2-Diacyl-sn-glycerol (dioctadecanoyl, n-C18:0) + ATP => ADP + H+ + 1,2-dioctadecanoyl-sn-glycerol 3-phosphate  (cytosol)
   Genes: 0000000.0.peg.2690 [g157]

71. diacylglycerol kinase (n-C18:1), EC 2.7.1.107
   1,2-Diacyl-sn-glycerol (dioctadec-11-enoyl, n-C18:1) + ATP => ADP + H+ + 1,2-dioctadec-11-enoyl-sn-glycerol 3-phosphate  (cytosol)
   Genes: 0000000.0.peg.2690 [g157]

72. CDP-diacylglycerol synthetase (n-C18:1), EC 2.7.7.41
   CTP + H+ + 1,2-dioctadec-11-enoyl-sn-glycerol 3-phosphate => CDP-1,2-dioctadec-11-enoylglycerol + Diphosphate  (cytosol)
   Genes: 0000000.0.peg.2909 [g162]

73. Phosphatidylglycerol synthase (n-C18:1), EC 2.7.8.5
   CDP-1,2-dioctadec-11-enoylglycerol + Glycerol 3-phosphate => CMP + H+ + Phosphatidylglycerophosphate (dioctadec-11-enoyl, n-C18:1)  (cytosol)
   Genes: 0000000.0.peg.126 [g411] or 0000000.0.peg.1262 [g412]

74. Glycerophosphodiester phosphodiesterase (Glycerophosphocholine), EC 3.1.4.46
   sn-Glycero-3-phosphocholine + H2O => Choline + Glycerol 3-phosphate + H+  (cytosol)
   Genes: 0000000.0.peg.2189 [g272] or 0000000.0.peg.3601 [g273]

75. glycerol-3-phosphate acyltransferase (C12:0), EC 2.3.1.15
   Dodecanoyl-ACP (n-C12:0ACP) + Glycerol 3-phosphate => 1-acyl-sn-glycerol 3-phosphate(2-) + acyl carrier protein  (cytosol)
   Genes: (0000000.0.peg.1241 [g222] and 0000000.0.peg.1578 [g223]) or (0000000.0.peg.1578 [g223] and 0000000.0.peg.3125 [g224])

76. 1-tetradecanoyl-sn-glycerol 3-phosphate O-acyltransferase (n-C12:0), EC 2.3.1.51
   1-acyl-sn-glycerol 3-phosphate(2-) + Dodecanoyl-ACP (n-C12:0ACP) => acyl carrier protein + 1,2-didodecanoyl-sn-glycerol 3-phosphate  (cytosol)
   Genes: 0000000.0.peg.2053 [g38] or 0000000.0.peg.2286 [g39]

77. Lysophospholipase L1 (2-acylglycerophosphotidate, n-C12:0), EC 3.1.1.5
   1-acyl-sn-glycerol 3-phosphate(2-) + H2O => laurate + Glycerol 3-phosphate + H+  (cytosol)
   Genes: 0000000.0.peg.3150 [g337] or 0000000.0.peg.317 [g338]

78. glycerol-3-phosphate acyltransferase (C14:0), EC 2.3.1.15
   Glycerol 3-phosphate + Myristoyl-ACP (n-C14:0ACP) => 1-tetradecanoyl-sn-glycerol 3-phosphate + acyl carrier protein  (cytosol)
   Genes: (0000000.0.peg.1241 [g222] and 0000000.0.peg.1578 [g223]) or (0000000.0.peg.1578 [g223] and 0000000.0.peg.3125 [g224])

79. 1-tetradecanoyl-sn-glycerol 3-phosphate O-acyltransferase (n-C14:0), EC 2.3.1.51
   1-tetradecanoyl-sn-glycerol 3-phosphate + Myristoyl-ACP (n-C14:0ACP) => acyl carrier protein + 1,2-ditetradecanoyl-sn-glycerol 3-phosphate  (cytosol)
   Genes: 0000000.0.peg.2053 [g38] or 0000000.0.peg.2286 [g39]

80. Lysophospholipase L1 (2-acylglycerophosphotidate, n-C14:0), EC 3.1.1.5
   1-tetradecanoyl-sn-glycerol 3-phosphate + H2O => Glycerol 3-phosphate + H+ + tetradecanoate (n-C14:0)  (cytosol)
   Genes: 0000000.0.peg.3150 [g337] or 0000000.0.peg.317 [g338]

81. glycerol-3-phosphate acyltransferase (C14:1), EC 2.3.1.15
   Glycerol 3-phosphate + cis-tetradec-7-enoyl-[acyl-carrier protein] (n-C14:1) => 1-tetradec-7-enoyl-sn-glycerol 3-phosphate + acyl carrier protein  (cytosol)
   Genes: (0000000.0.peg.1241 [g222] and 0000000.0.peg.1578 [g223]) or (0000000.0.peg.1578 [g223] and 0000000.0.peg.3125 [g224])

82. 1-tetradec-7-enoyl-sn-glycerol 3-phosphate O-acyltransferase (n-C14:1), EC 2.3.1.51
   1-tetradec-7-enoyl-sn-glycerol 3-phosphate + cis-tetradec-7-enoyl-[acyl-carrier protein] (n-C14:1) => acyl carrier protein + 1,2-ditetradec-7-enoyl-sn-glycerol 3-phosphate  (cytosol)
   Genes: 0000000.0.peg.2053 [g38] or 0000000.0.peg.2286 [g39]

83. Lysophospholipase L1 (2-acylglycerophosphotidate, n-C14:1), EC 3.1.1.5
   1-tetradec-7-enoyl-sn-glycerol 3-phosphate + H2O => Glycerol 3-phosphate + H+ + tetradecenoate (n-C14:1)  (cytosol)
   Genes: 0000000.0.peg.3150 [g337] or 0000000.0.peg.317 [g338]

84. glycerol-3-phosphate acyltransferase (C16:0), EC 2.3.1.15
   Glycerol 3-phosphate + Palmitoyl-ACP (n-C16:0ACP) => 1-hexadecanoyl-sn-glycerol 3-phosphate + acyl carrier protein  (cytosol)
   Genes: (0000000.0.peg.1241 [g222] and 0000000.0.peg.1578 [g223]) or (0000000.0.peg.1578 [g223] and 0000000.0.peg.3125 [g224])

85. 1-hexadecanoyl-sn-glycerol 3-phosphate O-acyltransferase (n-C16:0), EC 2.3.1.51
   1-hexadecanoyl-sn-glycerol 3-phosphate + Palmitoyl-ACP (n-C16:0ACP) => acyl carrier protein + 1,2-dihexadecanoyl-sn-glycerol 3-phosphate  (cytosol)
   Genes: 0000000.0.peg.2053 [g38] or 0000000.0.peg.2286 [g39]

86. Lysophospholipase L1 (2-acylglycerophosphotidate, n-C16:0), EC 3.1.1.5
   1-hexadecanoyl-sn-glycerol 3-phosphate + H2O => Glycerol 3-phosphate + H+ + Hexadecanoate (n-C16:0)  (cytosol)
   Genes: 0000000.0.peg.3150 [g337] or 0000000.0.peg.317 [g338]

87. glycerol-3-phosphate acyltransferase (C16:1), EC 2.3.1.15
   Glycerol 3-phosphate + cis-hexadec-9-enoyl-[acyl-carrier protein] (n-C16:1) => 1-hexadec-9-enoyl-sn-glycerol 3-phosphate + acyl carrier protein  (cytosol)
   Genes: (0000000.0.peg.1241 [g222] and 0000000.0.peg.1578 [g223]) or (0000000.0.peg.1578 [g223] and 0000000.0.peg.3125 [g224])

88. 1-hexadec-7-enoyl-sn-glycerol 3-phosphate O-acyltransferase (n-C16:1), EC 2.3.1.51
   1-hexadec-9-enoyl-sn-glycerol 3-phosphate + cis-hexadec-9-enoyl-[acyl-carrier protein] (n-C16:1) => acyl carrier protein + 1,2-dihexadec-9-enoyl-sn-glycerol 3-phosphate  (cytosol)
   Genes: 0000000.0.peg.2053 [g38] or 0000000.0.peg.2286 [g39]

89. Lysophospholipase L1 (2-acylglycerophosphotidate, n-C16:1), EC 3.1.1.5
   1-hexadec-9-enoyl-sn-glycerol 3-phosphate + H2O => Glycerol 3-phosphate + H+ + Hexadecenoate (n-C16:1)  (cytosol)
   Genes: 0000000.0.peg.3150 [g337] or 0000000.0.peg.317 [g338]

90. glycerol-3-phosphate acyltransferase (C18:0), EC 2.3.1.15
   Glycerol 3-phosphate + Octadecanoyl-ACP (n-C18:0ACP) => 1-octadecanoyl-sn-glycerol 3-phosphate + acyl carrier protein  (cytosol)
   Genes: (0000000.0.peg.1241 [g222] and 0000000.0.peg.1578 [g223]) or (0000000.0.peg.1578 [g223] and 0000000.0.peg.3125 [g224])

91. 1-octadecanoyl-sn-glycerol 3-phosphate O-acyltransferase (n-C18:0), EC 2.3.1.51
   1-octadecanoyl-sn-glycerol 3-phosphate + Octadecanoyl-ACP (n-C18:0ACP) => acyl carrier protein + 1,2-dioctadecanoyl-sn-glycerol 3-phosphate  (cytosol)
   Genes: 0000000.0.peg.2053 [g38] or 0000000.0.peg.2286 [g39]

92. Lysophospholipase L1 (2-acylglycerophosphotidate, n-C18:0), EC 3.1.1.5
   1-octadecanoyl-sn-glycerol 3-phosphate + H2O => Glycerol 3-phosphate + H+ + octadecanoate (n-C18:0)  (cytosol)
   Genes: 0000000.0.peg.3150 [g337] or 0000000.0.peg.317 [g338]

93. glycerol-3-phosphate acyltransferase (C18:1), EC 2.3.1.15
   Glycerol 3-phosphate + cis-octadec-11-enoyl-[acyl-carrier protein] (n-C18:1) => 1-octadec-11-enoyl-sn-glycerol 3-phosphate + acyl carrier protein  (cytosol)
   Genes: (0000000.0.peg.1241 [g222] and 0000000.0.peg.1578 [g223]) or (0000000.0.peg.1578 [g223] and 0000000.0.peg.3125 [g224])

94. 1-octadec-7-enoyl-sn-glycerol 3-phosphate O-acyltransferase (n-C18:1), EC 2.3.1.51
   1-octadec-11-enoyl-sn-glycerol 3-phosphate + cis-octadec-11-enoyl-[acyl-carrier protein] (n-C18:1) => acyl carrier protein + 1,2-dioctadec-11-enoyl-sn-glycerol 3-phosphate  (cytosol)
   Genes: 0000000.0.peg.2053 [g38] or 0000000.0.peg.2286 [g39]

95. Lysophospholipase L1 (2-acylglycerophosphotidate, n-C18:1), EC 3.1.1.5
   1-octadec-11-enoyl-sn-glycerol 3-phosphate + H2O => Glycerol 3-phosphate + H+ + octadecenoate (n-C18:1)  (cytosol)
   Genes: 0000000.0.peg.3150 [g337] or 0000000.0.peg.317 [g338]

96. glycerol-3-phosphate dehydrogenase (NAD), EC 1.1.1.94
   Glycerol 3-phosphate + NAD+ <=> Dihydroxyacetone phosphate + H+ + NADH  (cytosol)
   Genes: 0000000.0.peg.1242 [g225]

97. anteisoheptadecanoyl-Diacylglycerol kinase, EC 2.7.1.107
   1,2-Dianteisoheptadecanoyl-sn-glycerol + ATP => ADP + H+ + 1,2-dianteisoheptadecanoyl-sn-glycerol 3-phosphate (14-methyl-hexadecanoyl, anteiso-C17)  (cytosol)
   Genes: 0000000.0.peg.2690 [g157]

98. anteisopentadecanoyl-Diacylglycerol kinase, EC 2.7.1.107
   1,2-Dianteisopentadecanoyl-sn-glycerol + ATP => ADP + H+ + 1,2-dianteisopentadecanoyl-sn-glycerol 3-phosphate (12-methyl-tetradecanoyl, anteiso-C15)  (cytosol)
   Genes: 0000000.0.peg.2690 [g157]

99. isoheptadecanoyl-Diacylglycerol kinase, EC 2.7.1.107
   1,2-Diisoheptadecanoyl-sn-glycerol + ATP => ADP + H+ + 1,2-diisoheptadecanoyl-sn-glycerol 3-phosphate (15-methyl-hexadecanoyl, iso-C17)  (cytosol)
   Genes: 0000000.0.peg.2690 [g157]

100. isohexadecanoyl-Diacylglycerol kinase, EC 2.7.1.107
   1,2-Diisohexadecanoyl-sn-glycerol + ATP => ADP + H+ + 1,2-diisohexadecanoyl-sn-glycerol 3-phosphate (14-methyl-pentadecanoyl, iso-C16)  (cytosol)
   Genes: 0000000.0.peg.2690 [g157]

101. isopentadecanoyl-Diacylglycerol kinase, EC 2.7.1.107
   1,2-Diisopentadecanoyl-sn-glycerol + ATP => ADP + H+ + 1,2-diisopentadecanoyl-sn-glycerol 3-phosphate (13-methyl-tetradecanoyl, iso-C15)  (cytosol)
   Genes: 0000000.0.peg.2690 [g157]

102. isotetradecanoyl-Diacylglycerol kinase, EC 2.7.1.107
   1,2-Diisotetradecanoyl-sn-glycerol + ATP => ADP + H+ + 1,2-diisotetradecanoyl-sn-glycerol 3-phosphate (12-methyl-tridecanoyl, iso-C14)  (cytosol)
   Genes: 0000000.0.peg.2690 [g157]

103. Lysophospholipase L1 (2-acylglycerophosphoethanolamine, n-C12:0), EC 3.1.1.5
   1-Acyl-sn-glycero-3-phosphoethanolamine (n-C12:0) + H2O => laurate + sn-Glycero-3-phosphoethanolamine + H+  (cytosol)
   Genes: 0000000.0.peg.3150 [g337] or 0000000.0.peg.317 [g338]

104. Glycerophosphodiester phosphodiesterase (Glycerophosphoethanolamine), EC 3.1.4.46
   sn-Glycero-3-phosphoethanolamine + H2O => etha + Glycerol 3-phosphate + H+  (cytosol)
   Genes: 0000000.0.peg.2189 [g272] or 0000000.0.peg.3601 [g273]

105. Lysophospholipase L1 (2-acylglycerophosphoethanolamine, n-C14:0), EC 3.1.1.5
   1-Acyl-sn-glycero-3-phosphoethanolamine (n-C14:0) + H2O => sn-Glycero-3-phosphoethanolamine + H+ + tetradecanoate (n-C14:0)  (cytosol)
   Genes: 0000000.0.peg.3150 [g337] or 0000000.0.peg.317 [g338]

106. Lysophospholipase L1 (2-acylglycerophosphoethanolamine, n-C14:1), EC 3.1.1.5
   1-Acyl-sn-glycero-3-phosphoethanolamine (n-C14:1) + H2O => sn-Glycero-3-phosphoethanolamine + H+ + tetradecenoate (n-C14:1)  (cytosol)
   Genes: 0000000.0.peg.3150 [g337] or 0000000.0.peg.317 [g338]

107. Lysophospholipase L1 (2-acylglycerophosphoethanolamine, n-C16:0), EC 3.1.1.5
   1-Acyl-sn-glycero-3-phosphoethanolamine (n-C16:0) + H2O => sn-Glycero-3-phosphoethanolamine + H+ + Hexadecanoate (n-C16:0)  (cytosol)
   Genes: 0000000.0.peg.3150 [g337] or 0000000.0.peg.317 [g338]

108. Lysophospholipase L1 (2-acylglycerophosphoethanolamine, n-C16:1), EC 3.1.1.5
   1-Acyl-sn-glycero-3-phosphoethanolamine (n-C16:1) + H2O => sn-Glycero-3-phosphoethanolamine + H+ + Hexadecenoate (n-C16:1)  (cytosol)
   Genes: 0000000.0.peg.3150 [g337] or 0000000.0.peg.317 [g338]

109. Lysophospholipase L1 (2-acylglycerophosphoethanolamine, n-C18:0), EC 3.1.1.5
   1-Acyl-sn-glycero-3-phosphoethanolamine (n-C18:0) + H2O => sn-Glycero-3-phosphoethanolamine + H+ + octadecanoate (n-C18:0)  (cytosol)
   Genes: 0000000.0.peg.3150 [g337] or 0000000.0.peg.317 [g338]

110. Lysophospholipase L1 (2-acylglycerophosphoethanolamine, n-C18:1), EC 3.1.1.5
   1-Acyl-sn-glycero-3-phosphoethanolamine (n-C18:1) + H2O => sn-Glycero-3-phosphoethanolamine + H+ + octadecenoate (n-C18:1)  (cytosol)
   Genes: 0000000.0.peg.3150 [g337] or 0000000.0.peg.317 [g338]

111. Lysophospholipase L1 (2-acylglycerophosphoglycerol, n-C12:0), EC 3.1.1.5
   1-Acyl-sn-glycero-3-phosphoglycerol (n-C12:0) + H2O => laurate + Glycerophosphoglycerol + H+  (cytosol)
   Genes: 0000000.0.peg.3150 [g337] or 0000000.0.peg.317 [g338]

112. Glycerophosphodiester phosphodiesterase (Glycerophosphoglycerol), EC 3.1.4.46
   Glycerophosphoglycerol + H2O => Glycerol 3-phosphate + Glycerol + H+  (cytosol)
   Genes: 0000000.0.peg.2189 [g272] or 0000000.0.peg.3601 [g273]

113. Lysophospholipase L1 (2-acylglycerophosphoglycerol, n-C14:0), EC 3.1.1.5
   1-Acyl-sn-glycero-3-phosphoglycerol (n-C14:0) + H2O => Glycerophosphoglycerol + H+ + tetradecanoate (n-C14:0)  (cytosol)
   Genes: 0000000.0.peg.3150 [g337] or 0000000.0.peg.317 [g338]

114. Lysophospholipase L1 (2-acylglycerophosphoglycerol, n-C14:1), EC 3.1.1.5
   1-Acyl-sn-glycero-3-phosphoglycerol (n-C14:1) + H2O => Glycerophosphoglycerol + H+ + tetradecenoate (n-C14:1)  (cytosol)
   Genes: 0000000.0.peg.3150 [g337] or 0000000.0.peg.317 [g338]

115. Lysophospholipase L1 (2-acylglycerophosphoglycerol, n-C16:0), EC 3.1.1.5
   1-Acyl-sn-glycero-3-phosphoglycerol (n-C16:0) + H2O => Glycerophosphoglycerol + H+ + Hexadecanoate (n-C16:0)  (cytosol)
   Genes: 0000000.0.peg.3150 [g337] or 0000000.0.peg.317 [g338]

116. Lysophospholipase L1 (2-acylglycerophosphoglycerol, n-C16:1), EC 3.1.1.5
   1-Acyl-sn-glycero-3-phosphoglycerol (n-C16:1) + H2O => Glycerophosphoglycerol + H+ + Hexadecenoate (n-C16:1)  (cytosol)
   Genes: 0000000.0.peg.3150 [g337] or 0000000.0.peg.317 [g338]

117. Lysophospholipase L1 (2-acylglycerophosphoglycerol, n-C18:0), EC 3.1.1.5
   1-Acyl-sn-glycero-3-phosphoglycerol (n-C18:0) + H2O => Glycerophosphoglycerol + H+ + octadecanoate (n-C18:0)  (cytosol)
   Genes: 0000000.0.peg.3150 [g337] or 0000000.0.peg.317 [g338]

118. Lysophospholipase L1 (2-acylglycerophosphoglycerol, n-C18:1), EC 3.1.1.5
   1-Acyl-sn-glycero-3-phosphoglycerol (n-C18:1) + H2O => Glycerophosphoglycerol + H+ + octadecenoate (n-C18:1)  (cytosol)
   Genes: 0000000.0.peg.3150 [g337] or 0000000.0.peg.317 [g338]

119. Lysophospholipase L2 (2-acylglycerophosphotidate, n-C12:0), EC 3.1.1.5
   2-dodecanoyl-sn-glycerol 3-phosphate + H2O => laurate + Glycerol 3-phosphate + 2 H+  (cytosol)
   Genes: 0000000.0.peg.3150 [g337] or 0000000.0.peg.317 [g338]

120. Lysophospholipase L2 (2-acylglycerophosphotidate, n-C14:0), EC 3.1.1.5
   2-tetradecanoyl-sn-glycerol 3-phosphate + H2O => Glycerol 3-phosphate + 2 H+ + tetradecanoate (n-C14:0)  (cytosol)
   Genes: 0000000.0.peg.3150 [g337] or 0000000.0.peg.317 [g338]

121. Lysophospholipase L2 (2-acylglycerophosphotidate, n-C14:1), EC 3.1.1.5
   2-tetradec-7-enoyl-sn-glycerol 3-phosphate + H2O => Glycerol 3-phosphate + 2 H+ + tetradecenoate (n-C14:1)  (cytosol)
   Genes: 0000000.0.peg.3150 [g337] or 0000000.0.peg.317 [g338]

122. Lysophospholipase L2 (2-acylglycerophosphotidate, n-C16:0), EC 3.1.1.5
   2-hexadecanoyl-sn-glycerol 3-phosphate + H2O => Glycerol 3-phosphate + 2 H+ + Hexadecanoate (n-C16:0)  (cytosol)
   Genes: 0000000.0.peg.3150 [g337] or 0000000.0.peg.317 [g338]

123. Lysophospholipase L2 (2-acylglycerophosphotidate, n-C16:1), EC 3.1.1.5
   2-hexadec-9-enoyl-sn-glycerol 3-phosphate + H2O => Glycerol 3-phosphate + 2 H+ + Hexadecenoate (n-C16:1)  (cytosol)
   Genes: 0000000.0.peg.3150 [g337] or 0000000.0.peg.317 [g338]

124. Lysophospholipase L2 (2-acylglycerophosphotidate, n-C18:0), EC 3.1.1.5
   2-octadecanoyl-sn-glycerol 3-phosphate + H2O => Glycerol 3-phosphate + 2 H+ + octadecanoate (n-C18:0)  (cytosol)
   Genes: 0000000.0.peg.3150 [g337] or 0000000.0.peg.317 [g338]

125. Lysophospholipase L2 (2-acylglycerophosphotidate, n-C18:1), EC 3.1.1.5
   2-octadec-11-enoyl-sn-glycerol 3-phosphate + H2O => Glycerol 3-phosphate + 2 H+ + octadecenoate (n-C18:1)  (cytosol)
   Genes: 0000000.0.peg.3150 [g337] or 0000000.0.peg.317 [g338]

126. Lysophospholipase L2 (2-acylglycerophosphoethanolamine, n-C12:0), EC 3.1.1.5
   2-Acyl-sn-glycero-3-phosphoethanolamine (n-C12:0) + H2O => laurate + sn-Glycero-3-phosphoethanolamine + H+  (cytosol)
   Genes: 0000000.0.peg.3150 [g337] or 0000000.0.peg.317 [g338]

127. Lysophospholipase L2 (2-acylglycerophosphoethanolamine, n-C14:0), EC 3.1.1.5
   2-Acyl-sn-glycero-3-phosphoethanolamine (n-C14:0) + H2O => sn-Glycero-3-phosphoethanolamine + H+ + tetradecanoate (n-C14:0)  (cytosol)
   Genes: 0000000.0.peg.3150 [g337] or 0000000.0.peg.317 [g338]

128. Lysophospholipase L2 (2-acylglycerophosphoethanolamine, n-C14:1), EC 3.1.1.5
   2-Acyl-sn-glycero-3-phosphoethanolamine (n-C14:1) + H2O => sn-Glycero-3-phosphoethanolamine + H+ + tetradecenoate (n-C14:1)  (cytosol)
   Genes: 0000000.0.peg.3150 [g337] or 0000000.0.peg.317 [g338]

129. Lysophospholipase L2 (2-acylglycerophosphoethanolamine, n-C16:0), EC 3.1.1.5
   2-Acyl-sn-glycero-3-phosphoethanolamine (n-C16:0) + H2O => sn-Glycero-3-phosphoethanolamine + H+ + Hexadecanoate (n-C16:0)  (cytosol)
   Genes: 0000000.0.peg.3150 [g337] or 0000000.0.peg.317 [g338]

130. Lysophospholipase L2 (2-acylglycerophosphoethanolamine, n-C16:1), EC 3.1.1.5
   2-Acyl-sn-glycero-3-phosphoethanolamine (n-C16:1) + H2O => sn-Glycero-3-phosphoethanolamine + H+ + Hexadecenoate (n-C16:1)  (cytosol)
   Genes: 0000000.0.peg.3150 [g337] or 0000000.0.peg.317 [g338]

131. Lysophospholipase L2 (2-acylglycerophosphoethanolamine, n-C18:0), EC 3.1.1.5
   2-Acyl-sn-glycero-3-phosphoethanolamine (n-C18:0) + H2O => sn-Glycero-3-phosphoethanolamine + H+ + octadecanoate (n-C18:0)  (cytosol)
   Genes: 0000000.0.peg.3150 [g337] or 0000000.0.peg.317 [g338]

132. Lysophospholipase L2 (2-acylglycerophosphoethanolamine, n-C18:1), EC 3.1.1.5
   2-Acyl-sn-glycero-3-phosphoethanolamine (n-C18:1) + H2O => sn-Glycero-3-phosphoethanolamine + H+ + octadecenoate (n-C18:1)  (cytosol)
   Genes: 0000000.0.peg.3150 [g337] or 0000000.0.peg.317 [g338]

133. Lysophospholipase L2 (2-acylglycerophosphoglycerol, n-C12:0), EC 3.1.1.5
   2-Acyl-sn-glycero-3-phosphoglycerol (n-C12:0) + H2O => laurate + Glycerophosphoglycerol + H+  (cytosol)
   Genes: 0000000.0.peg.3150 [g337] or 0000000.0.peg.317 [g338]

134. Lysophospholipase L2 (2-acylglycerophosphoglycerol, n-C14:0), EC 3.1.1.5
   2-Acyl-sn-glycero-3-phosphoglycerol (n-C14:0) + H2O => Glycerophosphoglycerol + H+ + tetradecanoate (n-C14:0)  (cytosol)
   Genes: 0000000.0.peg.3150 [g337] or 0000000.0.peg.317 [g338]

135. Lysophospholipase L2 (2-acylglycerophosphoglycerol, n-C14:1), EC 3.1.1.5
   2-Acyl-sn-glycero-3-phosphoglycerol (n-C14:1) + H2O => Glycerophosphoglycerol + H+ + tetradecenoate (n-C14:1)  (cytosol)
   Genes: 0000000.0.peg.3150 [g337] or 0000000.0.peg.317 [g338]

136. Lysophospholipase L2 (2-acylglycerophosphoglycerol, n-C16:0), EC 3.1.1.5
   2-Acyl-sn-glycero-3-phosphoglycerol (n-C16:0) + H2O => Glycerophosphoglycerol + H+ + Hexadecanoate (n-C16:0)  (cytosol)
   Genes: 0000000.0.peg.3150 [g337] or 0000000.0.peg.317 [g338]

137. Lysophospholipase L2 (2-acylglycerophosphoglycerol, n-C16:1), EC 3.1.1.5
   2-Acyl-sn-glycero-3-phosphoglycerol (n-C16:1) + H2O => Glycerophosphoglycerol + H+ + Hexadecenoate (n-C16:1)  (cytosol)
   Genes: 0000000.0.peg.3150 [g337] or 0000000.0.peg.317 [g338]

138. Lysophospholipase L2 (2-acylglycerophosphoglycerol, n-C18:0), EC 3.1.1.5
   2-Acyl-sn-glycero-3-phosphoglycerol (n-C18:0) + H2O => Glycerophosphoglycerol + H+ + octadecanoate (n-C18:0)  (cytosol)
   Genes: 0000000.0.peg.3150 [g337] or 0000000.0.peg.317 [g338]

139. Lysophospholipase L2 (2-acylglycerophosphoglycerol, n-C18:1), EC 3.1.1.5
   2-Acyl-sn-glycero-3-phosphoglycerol (n-C18:1) + H2O => Glycerophosphoglycerol + H+ + octadecenoate (n-C18:1)  (cytosol)
   Genes: 0000000.0.peg.3150 [g337] or 0000000.0.peg.317 [g338]

Genes: 0000000.0.peg.906, 0000000.0.peg.2053, 0000000.0.peg.2286, 0000000.0.peg.3126, 0000000.0.peg.218, 0000000.0.peg.2690, 0000000.0.peg.2909, 0000000.0.peg.1241, 0000000.0.peg.1578, 0000000.0.peg.3125, 0000000.0.peg.1242, 0000000.0.peg.2189, 0000000.0.peg.3601, 0000000.0.peg.3150, 0000000.0.peg.317, 0000000.0.peg.126, 0000000.0.peg.1262

Subsystem: Glycerophospholipid metabolism